Glutathione metabolism in Haemophilus influenzae NT127
Subsystem of AGORA2 Haemophilus influenzae NT127, a genome-scale metabolic model of Haemophilus influenzae NT127, version 2.01. It holds 4 reactions and 7 genes.
Reactions are grouped by the subsystem they have in other AGORA2 strains.

1. Alanyl Aminopeptidase (Cys-Gly) (AMPTASECG), EC 3.4.11.1, 3.4.11.2, 3.4.11.23, 3.4.13.-, 3.4.13.18
   L-cysteinylglycine + Water → L-cysteine + Glycine  (cytoplasm)
   Genes: HIAG_RS02865 or HIAG_RS02955 or HIAG_RS05960 or HIAG_RS02065 or HIAG_RS08295
   Rhea 28786; KEGG R00899; MetaNetX MNXR95828

2. Gamma-Glutamylcysteine Synthetase (GLUCYS), EC 6.3.2.2
   ATP + L-cysteine + L-glutamate → ADP + gamma-L-Glutamyl-L-cysteine + proton + hydrogenphosphate  (cytoplasm)
   Genes: HIAG_RS06665
   Rhea 13288; KEGG R00894; MetaNetX MNXR100074

3. Glutathione Synthetase (GTHS), EC 6.3.2.3
   ATP + gamma-L-Glutamyl-L-cysteine + Glycine → ADP + Reduced glutathione + proton + hydrogenphosphate  (cytoplasm)
   Genes: HIAG_RS06665
   Rhea 13560; KEGG R00497; MetaNetX MNXR100450

4. glutathione disulfide reductase (GTHRD), EC 1.8.1.7
   2 Reduced glutathione + Nicotinamide adenine dinucleotide phosphate ⇌ Oxidized glutathione + proton + Nicotinamide adenine dinucleotide phosphate - reduced  (cytoplasm)
   Genes: HIAG_RS05010
   MetaNetX MNXR2826